bin43.mdl (vicru93/Community-scale-metabolic-modelling-in-AD): Cysteine and methionine metabolism
Organism: an organism or community that the file does not name
9 reactions and 4 genes.
The model file names no subsystems; reactions are grouped by the subsystem or pathway that their identifiers have in BiGG, VMH, KEGG or MetaCyc, so a group may be only a fragment of its pathway.

1. L-Cysteate:2-oxoglutarate aminotransferase (rxn01757_c0), EC 2.6.1.1
   2-Oxoglutarate + L-Cysteate ⇌ L-Glutamate + 3-Sulfopyruvate  (cytosol)
   Genes: bin43.fa_assembly.RAST.CDS.482_mRNA and bin43.fa_assembly.RAST.CDS.482
   KEGG R02433; MetaNetX MNXR95161

2. L-Cysteine:2-oxoglutarate aminotransferase (rxn00647_c0), EC 2.6.1.3, 2.6.1.1
   2-Oxoglutarate + L-Cysteine ⇌ L-Glutamate + Mercaptopyruvate  (cytosol)
   Genes: bin43.fa_assembly.RAST.CDS.482_mRNA and bin43.fa_assembly.RAST.CDS.482
   Rhea 17444; KEGG R00895; MetaNetX MNXR96990

3. 5-Methyltetrahydrofolate:L-homocysteine S-methyltransferase (rxn00693_c0), EC 2.1.1.13
   L-Methionine + Tetrahydrofolate → Homocysteine + 5-Methyltetrahydrofolate  (cytosol)
   Rhea 11175, 11173; KEGG R00946; MetaNetX MNXR141853, MNXR139019

4. S-Adenosyl-L-homocysteine hydrolase (rxn00141_c0), EC 3.3.1.1
   H2O + S-Adenosyl-homocysteine → Homocysteine + Adenosine  (cytosol)
   Rhea 21711; KEGG R00192; MetaNetX MNXR138021, MNXR95492

5. O3-acetyl-L-serine:hydrogen-sulfide 2-amino-2-carboxyethyltransferase (rxn00649_c0), EC 2.5.1.65, 2.5.1.47
   H2S + O-Acetyl-L-serine → Acetate + L-Cysteine  (cytosol)
   Genes: bin43.fa_assembly.RAST.CDS.375 and bin43.fa_assembly.RAST.CDS.375_mRNA
   Rhea 14832; KEGG R00897; MetaNetX MNXR97007

6. L-Cysteine hydrogen-sulfide-lyase (deaminating; pyruvate-forming) (rxn00566_c0), EC 4.1.99.1, 4.4.1.1, 4.4.1.28, 4.4.1.8
   H2O + L-Cysteine → NH3 + Pyruvate + H+ + H2S  (cytosol)
   Rhea 24934, 24932; KEGG R00782; MetaNetX MNXR96994

7. S-adenosyl-L-methionine methylthioadenosine-lyase (1-aminocyclopropane-1-carboxylate-forming) (rxn00128_c0), EC 4.4.1.14
   H+ + 5-Methylthioadenosine + 1-Aminocyclopropane-1-carboxylate → S-Adenosyl-L-methionine  (cytosol)
   Rhea 21745, 21747; KEGG R00179; MetaNetX MNXR95394

8. S-adenosyl-L-methionine carboxy-lyase [(5-deoxy-5-adenosyl)(3-aminopropyl)methylsulfonium-forming] (rxn00127_c0), EC 4.1.1.50
   S-Adenosyl-L-methionine + H+ → CO2 + S-Adenosylmethioninamine  (cytosol)
   Rhea 15982, 15984; KEGG R00178; MetaNetX MNXR95455

9. S-Adenosylmethioninamine:putrescine 3-aminopropyltransferase (rxn01406_c0), EC 2.5.1.16
   S-Adenosylmethioninamine + Putrescine → H+ + 5-Methylthioadenosine + Spermidine  (cytosol)
   Rhea 12724; KEGG R01920; MetaNetX MNXR95860